One subsystem of SRR9274711.asm1 (Gibbons-Lab/2021_microbiome_course_data), a genome-scale metabolic model of an organism or community that the file does not name: 5 reactions and 3 genes.
The model file names no subsystems; reactions are grouped by the subsystem or pathway that their identifiers have in BiGG, VMH, KEGG or MetaCyc, so a group may be only a fragment of its pathway.

- Folate + H+ + NADH → 7,8-Dihydrofolate + NAD+ in the cytosol. Dihydrofolate:NAD+ oxidoreductase (EC 1.5.1.3), encoded by k141_20_61.
- Dihydroneopterin → 2 Amino 4 hydroxy 6 hydroxymethyl 7 8 dihydropteridine + Glycolaldehyde in the cytosol. Dihydroneopterin aldolase, encoded by k141_20_40.
- 2 Amino 4 hydroxy 6 hydroxymethyl 7 8 dihydropteridine + 4-Aminobenzoate → Dihydropteroate + H2O in the cytosol. Dihydropteroate synthase, encoded by k141_20_41.
- Folate + 2 H+ + 2 NADH → 2 NAD+ + 5,6,7,8-Tetrahydrofolate in the cytosol. 5,6,7,8-Tetrahydrofolate:NAD+ oxidoreductase (EC 1.5.1.3), encoded by k141_20_61.
- Folate + 2 H+ + 2 NADPH → 2 NADP+ + 5,6,7,8-Tetrahydrofolate in the cytosol. 5,6,7,8-Tetrahydrofolate:NADP+ oxidoreductase (EC 1.5.1.3), encoded by k141_20_61.

Subsystem: Folate biosynthesis